Lipoic acid metabolism - Staphylococcus aureus subsp. aureus JH9 (MRSA/VISA)
KEGG pathway saj00785
Organism: Staphylococcus aureus subsp. aureus JH9 (MRSA/VISA) (Prokaryotes > Bacteria > Bacilli > Staphylococcus)
Derived from the reference map by orthology, which does not show that the pathway is active here.
Class: Metabolism > Metabolism of cofactors and vitamins

Pyruvate oxidation, pyruvate => acetyl-CoA (module M00307, complete in this genome)
(1) Pyruvate + Thiamin diphosphate => 2-(alpha-Hydroxyethyl)thiamine diphosphate. Pyruvate + Thiamin diphosphate <=> 2-(alpha-Hydroxyethyl)thiamine diphosphate + CO2 (R00014, EC 1.2.4.1). Catalysed by pyruvate dehydrogenase E1 component subunit alpha: SaurJH9_1153; pyruvate dehydrogenase E1 component subunit beta: SaurJH9_1154.
(2) 2-(alpha-Hydroxyethyl)thiamine diphosphate + Enzyme N6-(lipoyl)lysine <=> [Dihydrolipoyllysine-residue acetyltransferase] S-acetyldihydrolipoyllysine + Thiamin diphosphate (R03270, EC 1.2.4.1). Catalysed by pyruvate dehydrogenase E1 component subunit alpha: SaurJH9_1153; pyruvate dehydrogenase E1 component subunit beta: SaurJH9_1154.
(3) [Dihydrolipoyllysine-residue acetyltransferase] S-acetyldihydrolipoyllysine => Acetyl-CoA + Enzyme N6-(dihydrolipoyl)lysine. Acetyl-CoA + Enzyme N6-(dihydrolipoyl)lysine <=> CoA + [Dihydrolipoyllysine-residue acetyltransferase] S-acetyldihydrolipoyllysine (R02569, EC 2.3.1.12). Catalysed by pyruvate dehydrogenase E2 component (dihydrolipoyllysine-residue acetyltransferase): SaurJH9_1155.
* Alternative to steps 1-3: Pyruvate => Acetyl-CoA. Pyruvate + CoA + NAD+ <=> Acetyl-CoA + CO2 + NADH + H+ (R00209, EC 1.2.1.104). Catalysed by pyruvate dehydrogenase E1 component subunit alpha: SaurJH9_1153; pyruvate dehydrogenase E1 component subunit beta: SaurJH9_1154; dihydrolipoyl dehydrogenase: SaurJH9_1156, SaurJH9_1577; pyruvate dehydrogenase E2 component (dihydrolipoyllysine-residue acetyltransferase): SaurJH9_1155.
(4) Enzyme N6-(dihydrolipoyl)lysine <=> Enzyme N6-(lipoyl)lysine. Enzyme N6-(dihydrolipoyl)lysine + NAD+ <=> Enzyme N6-(lipoyl)lysine + NADH + H+ (R07618, EC 1.8.1.4). Catalysed by dihydrolipoyl dehydrogenase: SaurJH9_1156, SaurJH9_1577.

Glycine cleavage system (module M00621, complete in this genome)
(1) Glycine + Lipoylprotein <=> [Protein]-S8-aminomethyldihydrolipoyllysine + CO2 (R03425, EC 1.4.4.2). Catalysed by glycine cleavage system P protein (glycine dehydrogenase) subunit 1: SaurJH9_1594; glycine cleavage system P protein (glycine dehydrogenase) subunit 2: SaurJH9_1593.
(2) [Protein]-S8-aminomethyldihydrolipoyllysine + Tetrahydrofolate <=> Dihydrolipoylprotein + 5,10-Methylenetetrahydrofolate + Ammonia (R04125, EC 2.1.2.10). Catalysed by glycine cleavage system T protein (aminomethyltransferase): SaurJH9_1595.
(3) Dihydrolipoylprotein <=> Lipoylprotein. Dihydrolipoylprotein + NAD+ <=> Lipoylprotein + NADH + H+ (R03815, EC 1.8.1.4). Catalysed by dihydrolipoyl dehydrogenase: SaurJH9_1156, SaurJH9_1577.
(4) From the substrate of step 2: Glycine + Tetrahydrofolate => Ammonia + 5,10-Methylenetetrahydrofolate. Glycine + Tetrahydrofolate + NAD+ <=> 5,10-Methylenetetrahydrofolate + Ammonia + CO2 + NADH + H+ (R01221, EC 1.4.1.27). Catalysed by glycine cleavage system P protein (glycine dehydrogenase) subunit 1: SaurJH9_1594; glycine cleavage system P protein (glycine dehydrogenase) subunit 2: SaurJH9_1593; dihydrolipoyl dehydrogenase: SaurJH9_1156, SaurJH9_1577; glycine cleavage system T protein (aminomethyltransferase): SaurJH9_1595; glycine cleavage system H protein: SaurJH9_0832.

Lipoic acid biosynthesis, animals and bacteria, octanoyl-ACP => dihydrolipoyl-H => dihydrolipoyl-E2 (module M00883, complete in this genome)
(1) Octanoyl-[acp] => [Glycine cleavage system H]-N6-octanoyl-L-lysine. Octanoyl-[acp] + Glycine cleavage system H <=> [Glycine cleavage system H]-N6-octanoyl-L-lysine + Acyl-carrier protein (R12428, EC 2.3.1.181). Catalysed by lipoyl(octanoyl) transferase: SaurJH9_1591.
(2) [Glycine cleavage system H]-N6-octanoyl-L-lysine => Dihydrolipoylprotein. [Glycine cleavage system H]-N6-octanoyl-L-lysine + [Fe-S] cluster scaffold protein carrying a [4Fe-4S]2+ cluster + 2 S-Adenosyl-L-methionine + 2 Reduced [2Fe-2S] ferredoxin + 8 H+ <=> Dihydrolipoylprotein + [Fe-S] cluster scaffold protein + 2 Hydrogen sulfide + 4 Fe2+ + 2 L-Methionine + 2 5'-Deoxyadenosine + 2 Oxidized [2Fe-2S] ferredoxin (R12424, EC 2.8.1.8). Catalysed by lipoyl synthase: SaurJH9_0923.
(3) Dihydrolipoylprotein => Enzyme N6-(dihydrolipoyl)lysine. Dihydrolipoylprotein + Lipoyl-carrier protein E2 <=> Glycine cleavage system H + Enzyme N6-(dihydrolipoyl)lysine (R12432, EC 2.3.1.204). Catalysed by lipoyl-[GcvH]:protein N-lipoyltransferase: SaurJH9_0612.

Further reactions
* [Lipoyl-carrier protein E2]-N6-octanoyl-L-lysine => Enzyme N6-(dihydrolipoyl)lysine. [Lipoyl-carrier protein E2]-N6-octanoyl-L-lysine + [Fe-S] cluster scaffold protein carrying a [4Fe-4S]2+ cluster + 2 S-Adenosyl-L-methionine + 2 Reduced [2Fe-2S] ferredoxin + 8 H+ <=> Enzyme N6-(dihydrolipoyl)lysine + [Fe-S] cluster scaffold protein + 2 Hydrogen sulfide + 4 Fe2+ + 2 L-Methionine + 2 5'-Deoxyadenosine + 2 Oxidized [2Fe-2S] ferredoxin (R12423, EC 2.8.1.8). Catalysed by lipoyl synthase: SaurJH9_0923.
* Links Enzyme N6-(dihydrolipoyl)lysine + 2-Methylpropanoyl-CoA and [Dihydrolipoyllysine-residue (2-methylpropanoyl)transferase] S-(2-methylpropanoyl)dihydrolipoyllysine. 2-Methylpropanoyl-CoA + Enzyme N6-(dihydrolipoyl)lysine <=> CoA + [Dihydrolipoyllysine-residue (2-methylpropanoyl)transferase] S-(2-methylpropanoyl)dihydrolipoyllysine (R02662, EC 2.3.1.168). Catalysed by 2-oxoisovalerate dehydrogenase E2 component (dihydrolipoyl transacylase): SaurJH9_1574.
* Links Enzyme N6-(dihydrolipoyl)lysine + (S)-2-Methylbutanoyl-CoA and [Dihydrolipoyllysine-residue (2-methylpropanoyl)transferase] S-(2-methylbutanoyl)dihydrolipoyllysine. (S)-2-Methylbutanoyl-CoA + Enzyme N6-(dihydrolipoyl)lysine <=> CoA + [Dihydrolipoyllysine-residue (2-methylpropanoyl)transferase] S-(2-methylbutanoyl)dihydrolipoyllysine (R03174, EC 2.3.1.168). Catalysed by 2-oxoisovalerate dehydrogenase E2 component (dihydrolipoyl transacylase): SaurJH9_1574.
* Links Enzyme N6-(dihydrolipoyl)lysine + 3-Methylbutanoyl-CoA and [Dihydrolipoyllysine-residue (2-methylpropanoyl)transferase] S-(3-methylbutanoyl)dihydrolipoyllysine. 3-Methylbutanoyl-CoA + Enzyme N6-(dihydrolipoyl)lysine <=> CoA + [Dihydrolipoyllysine-residue (2-methylpropanoyl)transferase] S-(3-methylbutanoyl)dihydrolipoyllysine (R04097, EC 2.3.1.168). Catalysed by 2-oxoisovalerate dehydrogenase E2 component (dihydrolipoyl transacylase): SaurJH9_1574.
* 2-Oxoglutarate + Thiamin diphosphate => 3-Carboxy-1-hydroxypropyl-ThPP. 2-Oxoglutarate + Thiamin diphosphate <=> 3-Carboxy-1-hydroxypropyl-ThPP + CO2 (R00621, EC 1.2.4.2). Catalysed by 2-oxoglutarate dehydrogenase E1 component: SaurJH9_1474.
* 3-Carboxy-1-hydroxypropyl-ThPP + Enzyme N6-(lipoyl)lysine <=> [Dihydrolipoyllysine-residue succinyltransferase] S-succinyldihydrolipoyllysine + Thiamin diphosphate (R03316, EC 1.2.4.2). Catalysed by 2-oxoglutarate dehydrogenase E1 component: SaurJH9_1474.
* Links Thiamin diphosphate + 3-Methyl-2-oxobutanoic acid and 2-Methyl-1-hydroxypropyl-ThPP. 3-Methyl-2-oxobutanoic acid + Thiamin diphosphate <=> 2-Methyl-1-hydroxypropyl-ThPP + CO2 (R07599, EC 1.2.4.4). Catalysed by 2-oxoisovalerate dehydrogenase E1 component subunit alpha: SaurJH9_1576; 2-oxoisovalerate dehydrogenase E1 component subunit beta: SaurJH9_1575.
* Links 2-Methyl-1-hydroxypropyl-ThPP + Enzyme N6-(lipoyl)lysine and Thiamin diphosphate + [Dihydrolipoyllysine-residue (2-methylpropanoyl)transferase] S-(2-methylpropanoyl)dihydrolipoyllysine. 2-Methyl-1-hydroxypropyl-ThPP + Enzyme N6-(lipoyl)lysine <=> [Dihydrolipoyllysine-residue (2-methylpropanoyl)transferase] S-(2-methylpropanoyl)dihydrolipoyllysine + Thiamin diphosphate (R07600, EC 1.2.4.4). Catalysed by 2-oxoisovalerate dehydrogenase E1 component subunit alpha: SaurJH9_1576; 2-oxoisovalerate dehydrogenase E1 component subunit beta: SaurJH9_1575.
* Links Thiamin diphosphate + 4-Methyl-2-oxopentanoate and 3-Methyl-1-hydroxybutyl-ThPP. 4-Methyl-2-oxopentanoate + Thiamin diphosphate <=> 3-Methyl-1-hydroxybutyl-ThPP + CO2 (R07601, EC 1.2.4.4). Catalysed by 2-oxoisovalerate dehydrogenase E1 component subunit alpha: SaurJH9_1576; 2-oxoisovalerate dehydrogenase E1 component subunit beta: SaurJH9_1575.
* Links 3-Methyl-1-hydroxybutyl-ThPP + Enzyme N6-(lipoyl)lysine and Thiamin diphosphate + [Dihydrolipoyllysine-residue (2-methylpropanoyl)transferase] S-(3-methylbutanoyl)dihydrolipoyllysine. 3-Methyl-1-hydroxybutyl-ThPP + Enzyme N6-(lipoyl)lysine <=> [Dihydrolipoyllysine-residue (2-methylpropanoyl)transferase] S-(3-methylbutanoyl)dihydrolipoyllysine + Thiamin diphosphate (R07602, EC 1.2.4.4). Catalysed by 2-oxoisovalerate dehydrogenase E1 component subunit alpha: SaurJH9_1576; 2-oxoisovalerate dehydrogenase E1 component subunit beta: SaurJH9_1575.
* Links Thiamin diphosphate + (S)-3-Methyl-2-oxopentanoic acid and 2-Methyl-1-hydroxybutyl-ThPP. (S)-3-Methyl-2-oxopentanoic acid + Thiamin diphosphate <=> 2-Methyl-1-hydroxybutyl-ThPP + CO2 (R07603, EC 1.2.4.4). Catalysed by 2-oxoisovalerate dehydrogenase E1 component subunit alpha: SaurJH9_1576; 2-oxoisovalerate dehydrogenase E1 component subunit beta: SaurJH9_1575.
* Links 2-Methyl-1-hydroxybutyl-ThPP + Enzyme N6-(lipoyl)lysine and Thiamin diphosphate + [Dihydrolipoyllysine-residue (2-methylpropanoyl)transferase] S-(2-methylbutanoyl)dihydrolipoyllysine. 2-Methyl-1-hydroxybutyl-ThPP + Enzyme N6-(lipoyl)lysine <=> [Dihydrolipoyllysine-residue (2-methylpropanoyl)transferase] S-(2-methylbutanoyl)dihydrolipoyllysine + Thiamin diphosphate (R07604, EC 1.2.4.4). Catalysed by 2-oxoisovalerate dehydrogenase E1 component subunit alpha: SaurJH9_1576; 2-oxoisovalerate dehydrogenase E1 component subunit beta: SaurJH9_1575.
* [Dihydrolipoyllysine-residue succinyltransferase] S-glutaryldihydrolipoyllysine => Enzyme N6-(dihydrolipoyl)lysine + Glutaryl-CoA. Glutaryl-CoA + Enzyme N6-(dihydrolipoyl)lysine <=> CoA + [Dihydrolipoyllysine-residue succinyltransferase] S-glutaryldihydrolipoyllysine (R02571, EC 2.3.1.61). Catalysed by 2-oxoglutarate dehydrogenase E2 component (dihydrolipoamide succinyltransferase): SaurJH9_1473.
* [Dihydrolipoyllysine-residue succinyltransferase] S-succinyldihydrolipoyllysine => Succinyl-CoA + Enzyme N6-(dihydrolipoyl)lysine. Succinyl-CoA + Enzyme N6-(dihydrolipoyl)lysine <=> CoA + [Dihydrolipoyllysine-residue succinyltransferase] S-succinyldihydrolipoyllysine (R02570, EC 2.3.1.61). Catalysed by 2-oxoglutarate dehydrogenase E2 component (dihydrolipoamide succinyltransferase): SaurJH9_1473.
* (R)-Lipoate => Lipoyl-AMP. ATP + (R)-Lipoate <=> Diphosphate + Lipoyl-AMP (R07770, EC 6.3.1.20). Catalysed by lipoate---protein ligase: SaurJH9_0376, SaurJH9_1086.
* Octanoic acid => [Lipoyl-carrier protein E2]-N6-octanoyl-L-lysine. ATP + Octanoic acid + Lipoyl-carrier protein E2 <=> [Lipoyl-carrier protein E2]-N6-octanoyl-L-lysine + AMP + Diphosphate (R12429, EC 6.3.1.20). Catalysed by lipoate---protein ligase: SaurJH9_0376, SaurJH9_1086.
* (R)-Lipoate => Lipoylprotein. ATP + (R)-Lipoate + Glycine cleavage system H <=> Lipoylprotein + AMP + Diphosphate (R12433, EC 6.3.1.20). Catalysed by lipoate---protein ligase: SaurJH9_0376, SaurJH9_1086.
* Dihydrolipoate => Dihydrolipoyl-AMP. ATP + Dihydrolipoate <=> Dihydrolipoyl-AMP + Diphosphate (R12434). Catalysed by lipoate---protein ligase: SaurJH9_0376, SaurJH9_1086.
* (R)-Lipoate => Enzyme N6-(lipoyl)lysine. ATP + (R)-Lipoate + Lipoyl-carrier protein E2 <=> Enzyme N6-(lipoyl)lysine + AMP + Diphosphate (R12449, EC 6.3.1.20). Catalysed by lipoate---protein ligase: SaurJH9_0376, SaurJH9_1086.

Modules complete in this genome
* Glycine cleavage system (M00621)
* Pyruvate oxidation, pyruvate => acetyl-CoA (M00307)
* Lipoic acid biosynthesis, animals and bacteria, octanoyl-ACP => dihydrolipoyl-H => dihydrolipoyl-E2 (M00883)
